biotin biosynthesis I in Dehalococcoidia bacterium UBA2158
Subsystem of 1948480.0 (lanl/friendlyNets), a genome-scale metabolic model of Dehalococcoidia bacterium UBA2158. It holds 9 reactions and 13 genes.
The model file names no subsystems; reactions are grouped by the subsystem or pathway that their identifiers have in BiGG, VMH, KEGG or MetaCyc, so a group may be only a fragment of its pathway.

- S-Adenosyl-L-methionine + Malonyl-acyl-carrierprotein- → S-Adenosyl-homocysteine + Malonyl-acp-methyl-ester in the cytosol. rxn41452_c0 (EC 2.1.1.197), no gene assigned.
- Malonyl-acp-methyl-ester + Malonyl-acyl-carrierprotein- ⇌ CO2 + ACP + 3-Ketoglutaryl-ACP-methyl-ester in the cytosol. 3-oxo-glutaryl-[acp] methyl ester synthase, encoded by MCZ7578129.1 or MCZ7575587.1 or MCZ7575586.1.
- 3-Ketoglutaryl-ACP-methyl-ester + NADPH + H+ ⇌ 3-Hydroxyglutaryl-ACP-methyl-ester + NADP in the cytosol. 3-oxo-glutaryl-[acp] methyl ester reductase (EC 1.1.1.100), encoded by MCZ7578568.1.
- 3-Hydroxyglutaryl-ACP-methyl-ester → H2O + Enoylglutaryl-ACP-methyl-esters in the cytosol. RXN-11477 (EC 4.2.1.59), encoded by MCZ7575996.1 or MCZ7578066.1.
- Enoylglutaryl-ACP-methyl-esters + NADPH + H+ ⇌ Glutaryl-ACP-methyl-esters + NADP in the cytosol. RXN-11478 (EC 1.3.1.10), encoded by MCZ7577154.1.
- Malonyl-acyl-carrierprotein- + Glutaryl-ACP-methyl-esters → CO2 + ACP + 3-Ketopimeloyl-ACP-methyl-esters in the cytosol. RXN-11479 (EC 2.3.1.41), no gene assigned.
- 3-Ketopimeloyl-ACP-methyl-esters + NADPH + H+ ⇌ NADP + 3-hydroxypimeloyl-ACP-methyl-esters in the cytosol. 3-oxo-pimeloyl-[acp] methyl ester reductase (EC 1.1.1.100), encoded by MCZ7578087.1 or MCZ7578266.1 or MCZ7577455.1 or MCZ7576757.1 or MCZ7577489.1 or MCZ7578731.1 or MCZ7578568.1.
- 3-hydroxypimeloyl-ACP-methyl-esters → H2O + Enoylpimeloyl-ACP-methyl-esters in the cytosol. RXN-11481 (EC 4.2.1.59), encoded by MCZ7575996.1 or MCZ7578066.1.
- Enoylpimeloyl-ACP-methyl-esters + NADPH + H+ ⇌ O-[S-(6-methoxycarbonylhexanoyl)pantetheine-4'-phosphoryl]-L-serine(1-) residue + NADP in the cytosol. RXN-11482 (EC 1.3.1.10), encoded by MCZ7577154.1.

Genes: MCZ7578568.1, MCZ7577154.1, MCZ7575996.1, MCZ7578066.1, MCZ7578129.1, MCZ7575587.1, MCZ7575586.1, MCZ7578087.1, MCZ7578266.1, MCZ7577455.1, MCZ7576757.1, MCZ7577489.1, MCZ7578731.1